Pathway: Carbon metabolism - Pseudofrankia inefficax
KEGG pathway fri01200
Organism: Pseudofrankia inefficax (Prokaryotes > Bacteria > Actinomycetota > Pseudofrankia)
Genes are placed on KEGG's reference pathway by orthology. The organism may not use every step.
Class: Pathway map

Carbon metabolism is the most basic aspect of life. This map presents an overall view of central carbon metabolism, where the number of carbons is shown for each compound denoted by a circle, excluding a cofactor (CoA, CoM, THF, or THMPT) that is replaced by an asterisk. The map contains carbon utilization pathways of glycolysis (map00010), pentose phosphate pathway (map00030), and citrate cycle (map00020), and six known carbon fixation pathways (map00710 and map00720) as well as some pathways of methane metabolism (map00680). The six carbon fixation pathways are: (1) reductive pentose phosphate cycle (Calvin cycle) in plants and cyanobacteria that perform oxygenic photosynthesis, (2) reductive citrate cycle in photosynthetic green sulfur bacteria and some chemolithoautotrophs, (3) 3-hydroxypropionate bi-cycle in photosynthetic green nonsulfur bacteria, two variants of 4-hydroxybutyrate pathways in Crenarchaeota called (4) hydroxypropionate-hydroxybutyrate cycle and (5) dicarboxylate-hydroxybutyrate cycle, and (6) reductive acetyl-CoA pathway in methanogenic bacteria.

## Pentose phosphate pathway (Pentose phosphate cycle) (module M00004, complete in this genome)
1) beta-D-Glucose 6-phosphate => D-Glucono-1,5-lactone 6-phosphate. beta-D-Glucose 6-phosphate + NADP+ <=> D-Glucono-1,5-lactone 6-phosphate + NADPH + H+ (R02736, EC 1.1.1.363, 1.1.1.49). Catalysed by glucose-6-phosphate 1-dehydrogenase: FraEuI1c_4865. Alternatively: beta-D-Glucose 6-phosphate + NAD+ <=> D-Glucono-1,5-lactone 6-phosphate + NADH + H+ (R10907, EC 1.1.1.363). Catalysed by glucose-6-phosphate 1-dehydrogenase: FraEuI1c_4865.
2) D-Glucono-1,5-lactone 6-phosphate => 6-Phospho-D-gluconate. D-Glucono-1,5-lactone 6-phosphate + H2O <=> 6-Phospho-D-gluconate (R02035, EC 3.1.1.31). Catalysed by 6-phosphogluconolactonase: FraEuI1c_4867.
3) 6-Phospho-D-gluconate => D-Ribulose 5-phosphate. 6-Phospho-D-gluconate + NADP+ <=> D-Ribulose 5-phosphate + CO2 + NADPH + H+ (R01528, EC 1.1.1.44). Catalysed by 6-phosphogluconate dehydrogenase: FraEuI1c_1222. Alternatively: 6-Phospho-D-gluconate + NAD+ <=> D-Ribulose 5-phosphate + CO2 + NADH + H+ (R10221, EC 1.1.1.343). Catalysed by 6-phosphogluconate dehydrogenase: FraEuI1c_1222.
4) D-Ribulose 5-phosphate <=> D-Xylulose 5-phosphate (R01529, EC 5.1.3.1). Catalysed by ribulose-phosphate 3-epimerase: FraEuI1c_1694.
5) From the product of step 3: D-Ribulose 5-phosphate <=> D-Ribose 5-phosphate. D-Ribose 5-phosphate <=> D-Ribulose 5-phosphate (R01056, EC 5.3.1.6). Catalysed by ribose 5-phosphate isomerase B: FraEuI1c_5123.
6) D-Ribose 5-phosphate + D-Xylulose 5-phosphate <=> Sedoheptulose 7-phosphate + D-Glyceraldehyde 3-phosphate. Sedoheptulose 7-phosphate + D-Glyceraldehyde 3-phosphate <=> D-Ribose 5-phosphate + D-Xylulose 5-phosphate (R01641, EC 2.2.1.1). Catalysed by transketolase: FraEuI1c_2218, FraEuI1c_6477.
7) Sedoheptulose 7-phosphate + D-Glyceraldehyde 3-phosphate <=> D-Erythrose 4-phosphate + D-Fructose 6-phosphate (R08575, EC 2.2.1.2). Catalysed by transaldolase: FraEuI1c_4864, FraEuI1c_6476.
8) D-Erythrose 4-phosphate + D-Xylulose 5-phosphate <=> D-Fructose 6-phosphate + D-Glyceraldehyde 3-phosphate. D-Fructose 6-phosphate + D-Glyceraldehyde 3-phosphate <=> D-Erythrose 4-phosphate + D-Xylulose 5-phosphate (R01067, EC 2.2.1.1). Catalysed by transketolase: FraEuI1c_2218, FraEuI1c_6477.
9) D-Fructose 6-phosphate <=> alpha-D-Glucose 6-phosphate. alpha-D-Glucose 6-phosphate <=> D-Fructose 6-phosphate (R13199, EC 5.3.1.9). Catalysed by glucose-6-phosphate isomerase: FraEuI1c_7134; glucose/mannose-6-phosphate isomerase: FraEuI1c_6059.
10) alpha-D-Glucose 6-phosphate <=> beta-D-Glucose 6-phosphate (R02739, EC 5.3.1.9). Catalysed by glucose-6-phosphate isomerase: FraEuI1c_7134; glucose/mannose-6-phosphate isomerase: FraEuI1c_6059.

## Glycolysis (Embden-Meyerhof pathway), glucose => pyruvate (module M00001, complete in this genome)
1) alpha-D-Glucose => alpha-D-Glucose 6-phosphate. ATP + alpha-D-Glucose <=> ADP + alpha-D-Glucose 6-phosphate (R01786, EC 2.7.1.2). Catalysed by glucokinase: FraEuI1c_0041, FraEuI1c_0990, FraEuI1c_1808, FraEuI1c_2586, FraEuI1c_3026. Alternatively: Polyphosphate + alpha-D-Glucose <=> Polyphosphate + alpha-D-Glucose 6-phosphate (R02189, EC 2.7.1.63). Catalysed by polyphosphate glucokinase: FraEuI1c_1176.
2) alpha-D-Glucose 6-phosphate <=> D-Fructose 6-phosphate. Reaction R13199 (FraEuI1c_7134, FraEuI1c_6059), as in step 9 of module M00004.
3) D-Fructose 6-phosphate => D-Fructose 1,6-bisphosphate. ATP + D-Fructose 6-phosphate <=> ADP + D-Fructose 1,6-bisphosphate (R00756, EC 2.7.1.11). Catalysed by 6-phosphofructokinase 1: FraEuI1c_4705; ATP-dependent phosphofructokinase / diphosphate-dependent phosphofructokinase: FraEuI1c_1820.
4) D-Fructose 1,6-bisphosphate <=> Glycerone phosphate + D-Glyceraldehyde 3-phosphate (R01068, EC 4.1.2.13). Catalysed by fructose-bisphosphate aldolase, class II: FraEuI1c_0204, FraEuI1c_5586.
5) Glycerone phosphate <=> D-Glyceraldehyde 3-phosphate. D-Glyceraldehyde 3-phosphate <=> Glycerone phosphate (R01015, EC 5.3.1.1). Catalysed by triosephosphate isomerase (TIM): FraEuI1c_4877.
6) D-Glyceraldehyde 3-phosphate <=> 3-Phospho-D-glyceroyl phosphate. D-Glyceraldehyde 3-phosphate + Orthophosphate + NAD+ <=> 3-Phospho-D-glyceroyl phosphate + NADH + H+ (R01061, EC 1.2.1.12). Catalysed by glyceraldehyde 3-phosphate dehydrogenase (phosphorylating): FraEuI1c_4879.
7) 3-Phospho-D-glyceroyl phosphate <=> 3-Phospho-D-glycerate. ATP + 3-Phospho-D-glycerate <=> ADP + 3-Phospho-D-glyceroyl phosphate (R01512, EC 2.7.2.3). Catalysed by phosphoglycerate kinase: FraEuI1c_4878.
8) 3-Phospho-D-glycerate <=> 2-Phospho-D-glycerate. 2-Phospho-D-glycerate <=> 3-Phospho-D-glycerate (R01518, EC 5.4.2.11). Catalysed by 2,3-bisphosphoglycerate-dependent phosphoglycerate mutase: FraEuI1c_6326.
9) 2-Phospho-D-glycerate <=> Phosphoenolpyruvate. 2-Phospho-D-glycerate <=> Phosphoenolpyruvate + H2O (R00658, EC 4.2.1.11). Catalysed by enolase 1/2/3: FraEuI1c_0652.
10) Phosphoenolpyruvate => Pyruvate. ATP + Pyruvate <=> ADP + Phosphoenolpyruvate (R00200, EC 2.7.1.40). Catalysed by pyruvate kinase: FraEuI1c_4833.

## Citrate cycle (TCA cycle, Krebs cycle) (module M00009, complete in this genome)
1) Acetyl-CoA + Oxaloacetate <=> Citrate. Citrate + CoA <=> Acetyl-CoA + H2O + Oxaloacetate (R00351, EC 2.3.3.1). Catalysed by citrate synthase: FraEuI1c_2897, FraEuI1c_3017, FraEuI1c_3018, FraEuI1c_7093, FraEuI1c_7095.
2) Citrate => Isocitrate. Citrate <=> cis-Aconitate + H2O (R01325, EC 4.2.1.3). Catalysed by aconitate hydratase: FraEuI1c_2259. Then: Isocitrate <=> cis-Aconitate + H2O (R01900, EC 4.2.1.3). Catalysed by aconitate hydratase: FraEuI1c_2259. Alternatively: Citrate <=> Isocitrate (R01324, EC 4.2.1.3). Catalysed by aconitate hydratase: FraEuI1c_2259.
3) Isocitrate => 2-Oxoglutarate. Isocitrate + NADP+ <=> Oxalosuccinate + NADPH + H+ (R01899, EC 1.1.1.42). Catalysed by isocitrate dehydrogenase: FraEuI1c_6152. Then: Oxalosuccinate <=> 2-Oxoglutarate + CO2 (R00268, EC 1.1.1.42). Catalysed by isocitrate dehydrogenase: FraEuI1c_6152. Alternatively: Isocitrate + NADP+ <=> 2-Oxoglutarate + CO2 + NADPH + H+ (R00267, EC 1.1.1.42). Catalysed by isocitrate dehydrogenase: FraEuI1c_6152.
4) 2-Oxoglutarate + Enzyme N6-(lipoyl)lysine => [Dihydrolipoyllysine-residue succinyltransferase] S-succinyldihydrolipoyllysine. 2-Oxoglutarate + Thiamin diphosphate <=> 3-Carboxy-1-hydroxypropyl-ThPP + CO2 (R00621, EC 1.2.4.2). Catalysed by multifunctional 2-oxoglutarate metabolism enzyme: FraEuI1c_0822. Then: 3-Carboxy-1-hydroxypropyl-ThPP + Enzyme N6-(lipoyl)lysine <=> [Dihydrolipoyllysine-residue succinyltransferase] S-succinyldihydrolipoyllysine + Thiamin diphosphate (R03316, EC 1.2.4.2). Catalysed by multifunctional 2-oxoglutarate metabolism enzyme: FraEuI1c_0822. Alternatively: 2-Oxoglutarate + Enzyme N6-(lipoyl)lysine <=> [Dihydrolipoyllysine-residue succinyltransferase] S-succinyldihydrolipoyllysine + CO2 (R01700, EC 1.2.4.2). Catalysed by multifunctional 2-oxoglutarate metabolism enzyme: FraEuI1c_0822.
5) [Dihydrolipoyllysine-residue succinyltransferase] S-succinyldihydrolipoyllysine => Succinyl-CoA + Enzyme N6-(dihydrolipoyl)lysine. Succinyl-CoA + Enzyme N6-(dihydrolipoyl)lysine <=> CoA + [Dihydrolipoyllysine-residue succinyltransferase] S-succinyldihydrolipoyllysine (R02570, EC 2.3.1.61). Catalysed by multifunctional 2-oxoglutarate metabolism enzyme: FraEuI1c_0822.
6) Enzyme N6-(dihydrolipoyl)lysine => Enzyme N6-(lipoyl)lysine. Enzyme N6-(dihydrolipoyl)lysine + NAD+ <=> Enzyme N6-(lipoyl)lysine + NADH + H+ (R07618, EC 1.8.1.4). Catalysed by dihydrolipoyl dehydrogenase: FraEuI1c_1769.
- Alternative to steps 4-5: 2-Oxoglutarate <=> Succinyl-CoA. 2 Reduced ferredoxin + Succinyl-CoA + CO2 + 2 H+ <=> 2 Oxidized ferredoxin + 2-Oxoglutarate + CoA (R01197, EC 1.2.7.11, 1.2.7.3). Catalysed by 2-oxoglutarate/2-oxoacid ferredoxin oxidoreductase subunit alpha: FraEuI1c_6256; 2-oxoglutarate/2-oxoacid ferredoxin oxidoreductase subunit beta: FraEuI1c_6257.
7) Succinyl-CoA <=> Succinate. ATP + Succinate + CoA <=> ADP + Orthophosphate + Succinyl-CoA (R00405, EC 6.2.1.5). Catalysed by succinyl-CoA synthetase alpha subunit: FraEuI1c_6160; succinyl-CoA synthetase beta subunit: FraEuI1c_6161.
8) Succinate <=> Fumarate. Quinone + Succinate <=> Hydroquinone + Fumarate (R02164, EC 1.3.5.1). Catalysed by succinate dehydrogenase flavoprotein subunit: FraEuI1c_2077, FraEuI1c_5794; succinate dehydrogenase iron-sulfur subunit: FraEuI1c_2078, FraEuI1c_5795; succinate dehydrogenase cytochrome b subunit: FraEuI1c_2076.
9) Fumarate <=> (S)-Malate. (S)-Malate <=> Fumarate + H2O (R01082, EC 4.2.1.2). Catalysed by fumarate hydratase, class II: FraEuI1c_0691.
10) (S)-Malate <=> Oxaloacetate. (S)-Malate + NAD+ <=> Oxaloacetate + NADH + H+ (R00342, EC 1.1.1.37). Catalysed by malate dehydrogenase: FraEuI1c_4622.

## Glycine cleavage system (module M00621, complete in this genome)
1) Glycine + Lipoylprotein <=> [Protein]-S8-aminomethyldihydrolipoyllysine + CO2 (R03425, EC 1.4.4.2). Catalysed by glycine cleavage system P protein (glycine dehydrogenase): FraEuI1c_0513.
2) [Protein]-S8-aminomethyldihydrolipoyllysine + Tetrahydrofolate <=> Dihydrolipoylprotein + 5,10-Methylenetetrahydrofolate + Ammonia (R04125, EC 2.1.2.10). Catalysed by glycine cleavage system T protein (aminomethyltransferase): FraEuI1c_1770.
3) Dihydrolipoylprotein => Lipoylprotein. Dihydrolipoylprotein + NAD+ <=> Lipoylprotein + NADH + H+ (R03815, EC 1.8.1.4). Catalysed by dihydrolipoyl dehydrogenase: FraEuI1c_1769.
4) From the substrate of step 2: Glycine + Tetrahydrofolate => Ammonia + 5,10-Methylenetetrahydrofolate. Glycine + Tetrahydrofolate + NAD+ <=> 5,10-Methylenetetrahydrofolate + Ammonia + CO2 + NADH + H+ (R01221, EC 1.4.1.27). Catalysed by glycine cleavage system P protein (glycine dehydrogenase): FraEuI1c_0513; dihydrolipoyl dehydrogenase: FraEuI1c_1769; glycine cleavage system T protein (aminomethyltransferase): FraEuI1c_1770; glycine cleavage system H protein: FraEuI1c_2944.

## Propanoyl-CoA metabolism, propanoyl-CoA => succinyl-CoA (module M00741, complete in this genome)
1) Propanoyl-CoA => (S)-Methylmalonyl-CoA. ATP + Propanoyl-CoA + HCO3- <=> ADP + Orthophosphate + (S)-Methylmalonyl-CoA (R01859, EC 6.4.1.3). Catalysed by propionyl-CoA carboxylase alpha subunit: FraEuI1c_3275; propionyl-CoA carboxylase beta subunit: FraEuI1c_6119; acetyl-CoA/propionyl-CoA/long-chain acyl-CoA carboxylase, biotin carboxylase, biotin carboxyl carrier protein: FraEuI1c_6121; acetyl-CoA/propionyl-CoA carboxylase carboxyl transferase subunit: FraEuI1c_1184, FraEuI1c_3080; acyl-CoA carboxylase epsilon subunit: FraEuI1c_6120.
2) (S)-Methylmalonyl-CoA => (R)-Methylmalonyl-CoA. (R)-Methylmalonyl-CoA <=> (S)-Methylmalonyl-CoA (R02765, EC 5.1.99.1). Catalysed by methylmalonyl-CoA/ethylmalonyl-CoA epimerase: FraEuI1c_3572, FraEuI1c_4196.
3) (R)-Methylmalonyl-CoA <=> Succinyl-CoA (R00833, EC 5.4.99.2). Catalysed by methylmalonyl-CoA mutase: FraEuI1c_4942, FraEuI1c_4943; methylmalonyl-CoA mutase, N-terminal domain: FraEuI1c_5412; methylmalonyl-CoA mutase, C-terminal domain: FraEuI1c_5411.

## Reductive pentose phosphate cycle (Calvin cycle) (module M00165, partly present)
1) CO2 + D-Ribulose 1,5-bisphosphate => 3-Phospho-D-glycerate. Reaction R00024. No gene is listed for this step.
2) 3-Phospho-D-glycerate <=> 3-Phospho-D-glyceroyl phosphate. Reaction R01512 (FraEuI1c_4878), as in step 7 of module M00001.
3) 3-Phospho-D-glyceroyl phosphate <=> D-Glyceraldehyde 3-phosphate. Reaction R01061 (FraEuI1c_4879), as in step 6 of module M00001.
4) D-Glyceraldehyde 3-phosphate <=> Glycerone phosphate. Reaction R01015 (FraEuI1c_4877), as in step 5 of module M00001.
5) D-Glyceraldehyde 3-phosphate + Glycerone phosphate <=> D-Fructose 1,6-bisphosphate. Reaction R01068 (FraEuI1c_0204, FraEuI1c_5586), as in step 4 of module M00001.
6) D-Fructose 1,6-bisphosphate => D-Fructose 6-phosphate. D-Fructose 1,6-bisphosphate + H2O <=> D-Fructose 6-phosphate + Orthophosphate (R00762, EC 3.1.3.11). Catalysed by fructose-1,6-bisphosphatase II: FraEuI1c_0696.
7) D-Fructose 6-phosphate + D-Glyceraldehyde 3-phosphate <=> D-Erythrose 4-phosphate + D-Xylulose 5-phosphate. Reaction R01067 (FraEuI1c_2218, FraEuI1c_6477), as in step 8 of module M00004.
8) D-Erythrose 4-phosphate + Glycerone phosphate => Sedoheptulose 1,7-bisphosphate. Sedoheptulose 1,7-bisphosphate <=> Glycerone phosphate + D-Erythrose 4-phosphate (R01829, EC 4.1.2.13). Catalysed by fructose-bisphosphate aldolase, class II: FraEuI1c_0204, FraEuI1c_5586.
9) From the product of step 7: D-Erythrose 4-phosphate + D-Fructose 6-phosphate <=> Sedoheptulose 7-phosphate + D-Glyceraldehyde 3-phosphate. Reaction R08575 (FraEuI1c_4864, FraEuI1c_6476), as in step 7 of module M00004.
10) From the product of step 8: Sedoheptulose 1,7-bisphosphate => Sedoheptulose 7-phosphate. Reaction R01845. No gene is listed for this step.
11) Sedoheptulose 7-phosphate + D-Glyceraldehyde 3-phosphate <=> D-Ribose 5-phosphate + D-Xylulose 5-phosphate. Reaction R01641 (FraEuI1c_2218, FraEuI1c_6477), as in step 6 of module M00004.
12) D-Ribose 5-phosphate <=> D-Ribulose 5-phosphate. Reaction R01056 (FraEuI1c_5123), as in step 5 of module M00004.
13) From the product of step 11: D-Xylulose 5-phosphate <=> D-Ribulose 5-phosphate. Reaction R01529 (FraEuI1c_1694), as in step 4 of module M00004.
14) D-Ribulose 5-phosphate => D-Ribulose 1,5-bisphosphate. Reaction R01523. No gene is listed for this step.

## Reductive citrate cycle (Arnon-Buchanan cycle) (module M00173, partly present)
1) Acetyl-CoA <=> Pyruvate. 2 Reduced ferredoxin + Acetyl-CoA + CO2 + 2 H+ <=> 2 Oxidized ferredoxin + Pyruvate + CoA (R01196, EC 1.2.7.11). Catalysed by 2-oxoglutarate/2-oxoacid ferredoxin oxidoreductase subunit alpha: FraEuI1c_6256; 2-oxoglutarate/2-oxoacid ferredoxin oxidoreductase subunit beta: FraEuI1c_6257.
2) Pyruvate => Phosphoenolpyruvate. Reaction R00199 or R00206. No gene is listed for this step.
3) Phosphoenolpyruvate => Oxaloacetate. Orthophosphate + Oxaloacetate <=> H2O + Phosphoenolpyruvate + CO2 (R00345, EC 4.1.1.31). Catalysed by phosphoenolpyruvate carboxylase: FraEuI1c_1878.
- Alternative to steps 2-3: Pyruvate => Oxaloacetate. ATP + Pyruvate + HCO3- <=> ADP + Orthophosphate + Oxaloacetate (R00344, EC 6.4.1.1). Catalysed by pyruvate carboxylase: FraEuI1c_6788.
4) Oxaloacetate <=> (S)-Malate. Reaction R00342 (FraEuI1c_4622), as in step 10 of module M00009.
5) (S)-Malate <=> Fumarate. Reaction R01082 (FraEuI1c_0691), as in step 9 of module M00009.
6) Fumarate <=> Succinate. Reaction R02164 (FraEuI1c_2077, FraEuI1c_5794, FraEuI1c_2078, FraEuI1c_5795, FraEuI1c_2076), as in step 8 of module M00009.
7) Succinate <=> Succinyl-CoA. Reaction R00405 (FraEuI1c_6160, FraEuI1c_6161), as in step 7 of module M00009.
8) Succinyl-CoA <=> 2-Oxoglutarate. Reaction R01197 (FraEuI1c_6256, FraEuI1c_6257), as in the alternative to steps 4-5 of module M00009.
9) 2-Oxoglutarate <=> Isocitrate. Reaction R00267 (FraEuI1c_6152), as in step 3 of module M00009.
10) Isocitrate => cis-Aconitate. Reaction R01900 (FraEuI1c_2259), as in step 2 of module M00009.
11) cis-Aconitate => Citrate. Reaction R01325 (FraEuI1c_2259), as in step 2 of module M00009.
12) Citrate => (3S)-Citryl-CoA. Reaction R01322. No gene is listed for this step.
13) (3S)-Citryl-CoA => Oxaloacetate + Acetyl-CoA. Reaction R00354. No gene is listed for this step.

## Serine biosynthesis, glycerate-3P => serine (module M00020, partly present)
1) 3-Phospho-D-glycerate => 3-Phosphonooxypyruvate. 3-Phospho-D-glycerate + NAD+ <=> 3-Phosphonooxypyruvate + NADH + H+ (R01513, EC 1.1.1.95). Catalysed by D-3-phosphoglycerate dehydrogenase / 2-oxoglutarate reductase: FraEuI1c_1016, FraEuI1c_3545, FraEuI1c_5629.
2) 3-Phosphonooxypyruvate => O-Phospho-L-serine. O-Phospho-L-serine + 2-Oxoglutarate <=> 3-Phosphonooxypyruvate + L-Glutamate (R04173, EC 2.6.1.52). Catalysed by phosphoserine aminotransferase: FraEuI1c_7096.
3) O-Phospho-L-serine => L-Serine. Reaction R00582. No gene is listed for this step.

## Further reactions
- Acetyl-CoA => Malonyl-CoA. ATP + Acetyl-CoA + HCO3- <=> ADP + Orthophosphate + Malonyl-CoA (R00742, EC 6.4.1.2). Catalysed by acetyl-CoA carboxylase biotin carboxyl carrier protein: FraEuI1c_0798; acetyl-CoA/propionyl-CoA/long-chain acyl-CoA carboxylase, biotin carboxylase, biotin carboxyl carrier protein: FraEuI1c_6121; acetyl-CoA/propionyl-CoA carboxylase carboxyl transferase subunit: FraEuI1c_1184, FraEuI1c_3080.
- 3-Hydroxypropionyl-CoA => Propenoyl-CoA. 3-Hydroxypropionyl-CoA <=> Propenoyl-CoA + H2O (R03045, EC 4.2.1.17). Catalysed by 3-hydroxyacyl-CoA dehydrogenase / enoyl-CoA hydratase / 3-hydroxybutyryl-CoA epimerase: FraEuI1c_5724.
- Crotonoyl-CoA <=> (S)-3-Hydroxybutanoyl-CoA. (S)-3-Hydroxybutanoyl-CoA <=> Crotonoyl-CoA + H2O (R03026, EC 4.2.1.17). Catalysed by 3-hydroxyacyl-CoA dehydrogenase / enoyl-CoA hydratase / 3-hydroxybutyryl-CoA epimerase: FraEuI1c_5724.
- (S)-3-Hydroxybutanoyl-CoA <=> Acetoacetyl-CoA. (S)-3-Hydroxybutanoyl-CoA + NAD+ <=> Acetoacetyl-CoA + NADH + H+ (R01975, EC 1.1.1.35). Catalysed by 3-hydroxyacyl-CoA dehydrogenase / enoyl-CoA hydratase / 3-hydroxybutyryl-CoA epimerase: FraEuI1c_5724.
- Acetoacetyl-CoA <=> Acetyl-CoA. 2 Acetyl-CoA <=> CoA + Acetoacetyl-CoA (R00238, EC 2.3.1.9). Catalysed by acetyl-CoA C-acetyltransferase: FraEuI1c_0069, FraEuI1c_0959, FraEuI1c_1252, FraEuI1c_1370, FraEuI1c_1893, FraEuI1c_2516, FraEuI1c_3337, FraEuI1c_5255, FraEuI1c_5456, FraEuI1c_5641, FraEuI1c_5725.
- (2S)-Ethylmalonyl-CoA <=> (2R)-Ethylmalonyl-CoA (R09979, EC 5.1.99.1). Catalysed by methylmalonyl-CoA/ethylmalonyl-CoA epimerase: FraEuI1c_3572, FraEuI1c_4196.
- (2R)-Ethylmalonyl-CoA <=> (2S)-Methylsuccinyl-CoA (R09292, EC 5.4.99.63). Catalysed by ethylmalonyl-CoA mutase: FraEuI1c_0946.
- Hydrogen peroxide => Oxygen. 2 Hydrogen peroxide <=> Oxygen + 2 H2O (R00009, EC 1.11.1.6). Catalysed by catalase: FraEuI1c_2030, FraEuI1c_6488.
- Glycine => L-Serine. 5,10-Methylenetetrahydrofolate + Glycine + H2O <=> Tetrahydrofolate + L-Serine (R00945, EC 2.1.2.1). Catalysed by glycine hydroxymethyltransferase: FraEuI1c_5151.
- (S)-Malate <=> Pyruvate. (S)-Malate + NAD+ <=> Pyruvate + CO2 + NADH + H+ (R00214, EC 1.1.1.38). Catalysed by malate dehydrogenase (oxaloacetate-decarboxylating): FraEuI1c_0817.
- 5,10-Methylenetetrahydromethanopterin => 5-Methyl-5,6,7,8-tetrahydromethanopterin. 5,10-Methylenetetrahydromethanopterin + Reduced coenzyme F420 <=> 5-Methyl-5,6,7,8-tetrahydromethanopterin + Coenzyme F420 (R04464, EC 1.5.98.2). Catalysed by 5,10-methylenetetrahydromethanopterin reductase: FraEuI1c_2529, FraEuI1c_3450, FraEuI1c_3839.
- Acetate <=> Acetyl phosphate. ATP + Acetate <=> ADP + Acetyl phosphate (R00315, EC 2.7.2.1). Catalysed by acetate kinase: FraEuI1c_1119.
- Acetate => Acetyl-CoA. ATP + Acetate + CoA <=> AMP + Diphosphate + Acetyl-CoA (R00235, EC 6.2.1.1). Catalysed by acetyl-CoA synthetase: FraEuI1c_0980, FraEuI1c_3580, FraEuI1c_4076, FraEuI1c_4121.
- 10-Formyltetrahydrofolate => 5,10-Methenyltetrahydrofolate. 5,10-Methenyltetrahydrofolate + H2O <=> 10-Formyltetrahydrofolate + H+ (R01655, EC 3.5.4.9). Catalysed by methylenetetrahydrofolate dehydrogenase (NADP+) / methenyltetrahydrofolate cyclohydrolase: FraEuI1c_2053, FraEuI1c_2968.
- 5,10-Methenyltetrahydrofolate => 5,10-Methylenetetrahydrofolate. 5,10-Methylenetetrahydrofolate + NADP+ <=> 5,10-Methenyltetrahydrofolate + NADPH (R01220, EC 1.5.1.5). Catalysed by methylenetetrahydrofolate dehydrogenase (NADP+) / methenyltetrahydrofolate cyclohydrolase: FraEuI1c_2053, FraEuI1c_2968.
- 5,10-Methylenetetrahydrofolate => 5-Methyltetrahydrofolate. 5-Methyltetrahydrofolate + NAD+ <=> 5,10-Methylenetetrahydrofolate + NADH + H+ (R07168, EC 1.5.1.54). Catalysed by methylenetetrahydrofolate reductase (NADH): FraEuI1c_2347.
- 3-Oxopropanoate => Acetyl-CoA. 3-Oxopropanoate + CoA + NAD+ <=> Acetyl-CoA + CO2 + NADH + H+ (R00705, EC 1.2.1.18, 1.2.1.27). Catalysed by malonate-semialdehyde dehydrogenase (acetylating) / methylmalonate-semialdehyde dehydrogenase: FraEuI1c_5929.
- 3-Oxopropanoate => Acetyl-CoA. 3-Oxopropanoate + CoA + NADP+ <=> Acetyl-CoA + CO2 + NADPH + H+ (R00706, EC 1.2.1.18). Catalysed by malonate-semialdehyde dehydrogenase (acetylating) / methylmalonate-semialdehyde dehydrogenase: FraEuI1c_5929.
- D-Ribose 5-phosphate <=> 5-Phospho-alpha-D-ribose 1-diphosphate. ATP + D-Ribose 5-phosphate <=> AMP + 5-Phospho-alpha-D-ribose 1-diphosphate (R01049, EC 2.7.6.1). Catalysed by ribose-phosphate pyrophosphokinase: FraEuI1c_0618, FraEuI1c_3061.
- 2-Oxoglutarate <=> L-Glutamate. L-Glutamate + NADP+ + H2O <=> 2-Oxoglutarate + Ammonia + NADPH + H+ (R00248, EC 1.4.1.3). Catalysed by glutamate dehydrogenase (NAD(P)+): FraEuI1c_0145.
- (S)-Malate <=> Acetyl-CoA + Glyoxylate. (S)-Malate + CoA <=> Acetyl-CoA + H2O + Glyoxylate (R00472, EC 2.3.3.9). Catalysed by malate synthase: FraEuI1c_1975.
- Pyruvate => Acetyl-CoA. Pyruvate + CoA + NAD+ <=> Acetyl-CoA + CO2 + NADH + H+ (R00209, EC 1.2.1.104). Catalysed by pyruvate dehydrogenase E1 component: FraEuI1c_1846, FraEuI1c_4813, FraEuI1c_5703; dihydrolipoyl dehydrogenase: FraEuI1c_1769; pyruvate dehydrogenase E2 component (dihydrolipoyllysine-residue acetyltransferase): FraEuI1c_1768.
- Crotonoyl-CoA => Butanoyl-CoA. Butanoyl-CoA + NADP+ <=> Crotonoyl-CoA + NADPH + H+ (R09738, EC 1.3.1.86). Catalysed by crotonyl-CoA reductase: FraEuI1c_0956, FraEuI1c_3079.
- (S)-3-Hydroxybutanoyl-CoA <=> Acetoacetyl-CoA. (S)-3-Hydroxybutanoyl-CoA + NADP+ <=> Acetoacetyl-CoA + NADPH + H+ (R01976, EC 1.1.1.157). Catalysed by 3-hydroxybutyryl-CoA dehydrogenase: FraEuI1c_0952, FraEuI1c_2088.
- 2-Oxoglutarate => Succinyl-CoA. 2-Oxoglutarate + CoA + NAD+ <=> Succinyl-CoA + CO2 + NADH + H+ (R08549, EC 1.2.1.105). Catalysed by dihydrolipoyl dehydrogenase: FraEuI1c_1769; multifunctional 2-oxoglutarate metabolism enzyme: FraEuI1c_0822.
- alpha-D-Glucose 6-phosphate <=> beta-D-Fructose 6-phosphate (R02740, EC 5.3.1.9). Catalysed by glucose-6-phosphate isomerase: FraEuI1c_7134; glucose/mannose-6-phosphate isomerase: FraEuI1c_6059.
- L-Serine => Ammonia + Pyruvate. L-Serine <=> Pyruvate + Ammonia (R00220, EC 4.3.1.19). Catalysed by threonine dehydratase: FraEuI1c_6183.
- Formate => CO2. Formate + NAD+ <=> H+ + CO2 + NADH (R00519, EC 1.17.1.9). Catalysed by formate dehydrogenase subunit gamma: FraEuI1c_6821.
- D-Gluconic acid => 6-Phospho-D-gluconate. ATP + D-Gluconic acid <=> ADP + 6-Phospho-D-gluconate (R01737, EC 2.7.1.12). Catalysed by gluconokinase: FraEuI1c_5577.
- Formaldehyde => Formate. S-(Hydroxymethyl)glutathione + NAD+ <=> S-Formylglutathione + NADH + H+ (R06983, EC 1.1.1.284). Catalysed by S-(hydroxymethyl)glutathione dehydrogenase / alcohol dehydrogenase: FraEuI1c_3326, FraEuI1c_5462.
- D-Glucono-1,5-lactone => D-Gluconic acid. D-Glucono-1,5-lactone + H2O <=> D-Gluconic acid (R01519, EC 3.1.1.17). Catalysed by gluconolactonase: FraEuI1c_1591.

## Modules complete in this genome
- Citrate cycle, first carbon oxidation, oxaloacetate => 2-oxoglutarate (M00010)
- Citrate cycle, second carbon oxidation, 2-oxoglutarate => oxaloacetate (M00011)
- Glycolysis, core module involving three-carbon compounds (M00002)
- Pentose phosphate pathway (Pentose phosphate cycle) (M00004)
- PRPP biosynthesis, ribose-5P => PRPP (M00005)
- Pentose phosphate pathway, oxidative phase, glucose-6P => ribulose-5P (M00006)
- Glycolysis (Embden-Meyerhof pathway), glucose => pyruvate (M00001)
- Pentose phosphate pathway, non-oxidative phase, fructose-6P => ribose-5P (M00007)
- Citrate cycle (TCA cycle, Krebs cycle) (M00009)
- Propanoyl-CoA metabolism, propanoyl-CoA => succinyl-CoA (M00741)
- Glycine cleavage system (M00621)
- CAM (Crassulacean acid metabolism), dark (M00168)
- Pyruvate oxidation, pyruvate => acetyl-CoA (M00307)
